# Degradation of aromatic compounds - Otariodibacter oris
KEGG pathway ooi01220
Organism: Otariodibacter oris (Prokaryotes > Bacteria > other Gammaproteobacteria > Otariodibacter)
Derived from the reference map by orthology, which does not show that the pathway is active here.
Class: Pathway map

Reactions
Phenol => 4-Hydroxybenzoate. 4-Hydroxybenzoate <=> Phenol + CO2 (R01238, EC 4.1.1.61). Catalysed by flavin prenyltransferase: A6A10_02015.
epsilon-Caprolactone => 6-Hydroxyhexanoic acid. epsilon-Caprolactone + H2O <=> 6-Hydroxyhexanoic acid (R03751, EC 3.1.1.17). Catalysed by gluconolactonase: A6A10_00735.
